Biosynthesis of amino acids - Wolbachia endosymbiont of Litomosoides sigmodontis
KEGG pathway wel01230
Organism: Wolbachia endosymbiont of Litomosoides sigmodontis (Prokaryotes > Bacteria > Alphaproteobacteria > Wolbachia)
Projected from a reference pathway through KEGG orthologs, so not all of it need apply to this organism.
Class: Pathway map

[Citrate cycle, first carbon oxidation, oxaloacetate => 2-oxoglutarate (module M00010, complete in this genome)]
Step 1: Oxaloacetate + Acetyl-CoA => Citrate. Citrate + CoA <=> Acetyl-CoA + H2O + Oxaloacetate (R00351, EC 2.3.3.1). Catalysed by citrate synthase: GOY07_03445.
Step 2: Citrate => Isocitrate. Citrate <=> cis-Aconitate + H2O (R01325, EC 4.2.1.3). Catalysed by aconitate hydratase: acnA (GOY07_02305). Then: Isocitrate <=> cis-Aconitate + H2O (R01900, EC 4.2.1.3). Catalysed by aconitate hydratase: acnA. Alternatively: Citrate <=> Isocitrate (R01324, EC 4.2.1.3). Catalysed by aconitate hydratase: acnA.
Step 3: Isocitrate => 2-Oxoglutarate. Isocitrate + NADP+ <=> Oxalosuccinate + NADPH + H+ (R01899, EC 1.1.1.42). Catalysed by isocitrate dehydrogenase: icd (GOY07_00640). Then: Oxalosuccinate <=> 2-Oxoglutarate + CO2 (R00268, EC 1.1.1.42). Catalysed by isocitrate dehydrogenase: icd. Alternatively: Isocitrate + NADP+ <=> 2-Oxoglutarate + CO2 + NADPH + H+ (R00267, EC 1.1.1.42). Catalysed by isocitrate dehydrogenase: icd.

[Lysine biosynthesis, succinyl-DAP pathway, aspartate => lysine (module M00016, partly present)]
Step 1: L-Aspartate => 4-Phospho-L-aspartate. ATP + L-Aspartate <=> ADP + 4-Phospho-L-aspartate (R00480, EC 2.7.2.4). Catalysed by aspartate kinase: GOY07_00335.
Step 2: 4-Phospho-L-aspartate => L-Aspartate 4-semialdehyde. L-Aspartate 4-semialdehyde + Orthophosphate + NADP+ <=> 4-Phospho-L-aspartate + NADPH + H+ (R02291, EC 1.2.1.11). Catalysed by aspartate-semialdehyde dehydrogenase: GOY07_00065.
Step 3: L-Aspartate 4-semialdehyde => (2S,4S)-4-Hydroxy-2,3,4,5-tetrahydrodipicolinate. L-Aspartate 4-semialdehyde + Pyruvate <=> (2S,4S)-4-Hydroxy-2,3,4,5-tetrahydrodipicolinate + H2O (R10147, EC 4.3.3.7). Catalysed by 4-hydroxy-tetrahydrodipicolinate synthase: GOY07_03365.
Step 4: (2S,4S)-4-Hydroxy-2,3,4,5-tetrahydrodipicolinate => 2,3,4,5-Tetrahydrodipicolinate. 2,3,4,5-Tetrahydrodipicolinate + NAD+ + H2O <=> (2S,4S)-4-Hydroxy-2,3,4,5-tetrahydrodipicolinate + NADH + H+ (R04198, EC 1.17.1.8). Catalysed by 4-hydroxy-tetrahydrodipicolinate reductase: GOY07_01960. Alternatively: 2,3,4,5-Tetrahydrodipicolinate + NADP+ + H2O <=> (2S,4S)-4-Hydroxy-2,3,4,5-tetrahydrodipicolinate + NADPH + H+ (R04199, EC 1.17.1.8). Catalysed by 4-hydroxy-tetrahydrodipicolinate reductase: GOY07_01960.
Step 5: 2,3,4,5-Tetrahydrodipicolinate => N-Succinyl-2-L-amino-6-oxoheptanedioate. Succinyl-CoA + 2,3,4,5-Tetrahydrodipicolinate + H2O <=> CoA + N-Succinyl-2-L-amino-6-oxoheptanedioate (R04365, EC 2.3.1.117). Catalysed by 2,3,4,5-tetrahydropyridine-2,6-dicarboxylate N-succinyltransferase: dapD (GOY07_03310).
Step 6: N-Succinyl-2-L-amino-6-oxoheptanedioate => N-Succinyl-LL-2,6-diaminoheptanedioate. N-Succinyl-LL-2,6-diaminoheptanedioate + 2-Oxoglutarate <=> N-Succinyl-2-L-amino-6-oxoheptanedioate + L-Glutamate (R04475, EC 2.6.1.17). Catalysed by acetylornithine/N-succinyldiaminopimelate aminotransferase: GOY07_02340.
Step 7: N-Succinyl-LL-2,6-diaminoheptanedioate => LL-2,6-Diaminoheptanedioate. N-Succinyl-LL-2,6-diaminoheptanedioate + H2O <=> Succinate + LL-2,6-Diaminoheptanedioate (R02734, EC 3.5.1.18). Catalysed by succinyl-diaminopimelate desuccinylase: dapE (GOY07_00865).
Step 8: LL-2,6-Diaminoheptanedioate <=> meso-2,6-Diaminoheptanedioate (R02735, EC 5.1.1.7). Catalysed by diaminopimelate epimerase: dapF (GOY07_00495).
Step 9: meso-2,6-Diaminoheptanedioate => L-Lysine. Reaction R00451. No gene is listed for this step.

[Glycolysis, core module involving three-carbon compounds (module M00002, partly present)]
Step 1: Glycerone phosphate <=> D-Glyceraldehyde 3-phosphate. D-Glyceraldehyde 3-phosphate <=> Glycerone phosphate (R01015, EC 5.3.1.1). Catalysed by triosephosphate isomerase (TIM): GOY07_03750.
Step 2: D-Glyceraldehyde 3-phosphate <=> 3-Phospho-D-glyceroyl phosphate. D-Glyceraldehyde 3-phosphate + Orthophosphate + NAD+ <=> 3-Phospho-D-glyceroyl phosphate + NADH + H+ (R01061, EC 1.2.1.12). Catalysed by glyceraldehyde 3-phosphate dehydrogenase (phosphorylating): gap (GOY07_01935).
Step 3: 3-Phospho-D-glyceroyl phosphate <=> 3-Phospho-D-glycerate. ATP + 3-Phospho-D-glycerate <=> ADP + 3-Phospho-D-glyceroyl phosphate (R01512, EC 2.7.2.3). Catalysed by phosphoglycerate kinase: pgk (GOY07_01410).
Step 4: 3-Phospho-D-glycerate <=> 2-Phospho-D-glycerate. 2-Phospho-D-glycerate <=> 3-Phospho-D-glycerate (R01518, EC 5.4.2.12). Catalysed by 2,3-bisphosphoglycerate-independent phosphoglycerate mutase: GOY07_00685.
Step 5: 2-Phospho-D-glycerate <=> Phosphoenolpyruvate. 2-Phospho-D-glycerate <=> Phosphoenolpyruvate + H2O (R00658, EC 4.2.1.11). Catalysed by enolase 1/2/3: GOY07_02975.
Step 6: Phosphoenolpyruvate => Pyruvate. Reaction R00200. No gene is listed for this step.

[Pentose phosphate pathway, non-oxidative phase, fructose-6P => ribose-5P (module M00007, partly present)]
Step 1: D-Fructose 6-phosphate + D-Glyceraldehyde 3-phosphate <=> D-Erythrose 4-phosphate + D-Xylulose 5-phosphate (R01067, EC 2.2.1.1). Catalysed by transketolase: tkt (GOY07_01885).
Step 2: D-Erythrose 4-phosphate + D-Fructose 6-phosphate <=> Sedoheptulose 7-phosphate + D-Glyceraldehyde 3-phosphate. Sedoheptulose 7-phosphate + D-Glyceraldehyde 3-phosphate <=> D-Erythrose 4-phosphate + D-Fructose 6-phosphate (R08575, EC 2.2.1.2). Catalysed by transaldolase: GOY07_01405.
Step 3: Sedoheptulose 7-phosphate + D-Glyceraldehyde 3-phosphate <=> D-Ribose 5-phosphate + D-Xylulose 5-phosphate (R01641, EC 2.2.1.1). Catalysed by transketolase: tkt.
Step 4: D-Xylulose 5-phosphate <=> D-Ribulose 5-phosphate. D-Ribulose 5-phosphate <=> D-Xylulose 5-phosphate (R01529, EC 5.1.3.1). Catalysed by ribulose-phosphate 3-epimerase: GOY07_03745.
Step 5: D-Ribulose 5-phosphate <=> D-Ribose 5-phosphate. Reaction R01056. No gene is listed for this step.

[Further reactions]
  L-Cystathionine => L-Homocysteine. L-Cystathionine + H2O <=> L-Homocysteine + Ammonia + Pyruvate (R01286, EC 4.4.1.13). Catalysed by cysteine-S-conjugate beta-lyase: metC (GOY07_02115).
  N-Acetyl-L-glutamate => N-Acetyl-L-glutamate 5-phosphate. ATP + N-Acetyl-L-glutamate <=> ADP + N-Acetyl-L-glutamate 5-phosphate (R02649, EC 2.7.2.8). Catalysed by acetylglutamate kinase: argB (GOY07_00980).
  N-Acetyl-L-glutamate 5-semialdehyde => N-Acetylornithine. N-Acetylornithine + 2-Oxoglutarate <=> N-Acetyl-L-glutamate 5-semialdehyde + L-Glutamate (R02283, EC 2.6.1.11). Catalysed by acetylornithine/N-succinyldiaminopimelate aminotransferase: GOY07_02340.
  L-Methionine => S-Adenosyl-L-methionine. Orthophosphate + Diphosphate + S-Adenosyl-L-methionine <=> ATP + L-Methionine + H2O (R00177, EC 2.5.1.6). Catalysed by S-adenosylmethionine synthetase: GOY07_01330.
  D-Fructose 1,6-bisphosphate <=> D-Glyceraldehyde 3-phosphate. D-Fructose 1,6-bisphosphate <=> Glycerone phosphate + D-Glyceraldehyde 3-phosphate (R01068, EC 4.1.2.13). Catalysed by fructose-bisphosphate aldolase, class I: GOY07_02530.
  Phenylpyruvate => L-Phenylalanine. L-Phenylalanine + 2-Oxoglutarate <=> Phenylpyruvate + L-Glutamate (R00694, EC 2.6.1.1). Catalysed by aspartate aminotransferase: GOY07_00015.
  3-(4-Hydroxyphenyl)pyruvate => L-Tyrosine. L-Tyrosine + 2-Oxoglutarate <=> 3-(4-Hydroxyphenyl)pyruvate + L-Glutamate (R00734, EC 2.6.1.1). Catalysed by aspartate aminotransferase: GOY07_00015.
  D-Ribose 5-phosphate => 5-Phospho-alpha-D-ribose 1-diphosphate. ATP + D-Ribose 5-phosphate <=> AMP + 5-Phospho-alpha-D-ribose 1-diphosphate (R01049, EC 2.7.6.1). Catalysed by ribose-phosphate pyrophosphokinase: prs (GOY07_00610).
  L-Aspartate <=> Oxaloacetate. L-Aspartate + 2-Oxoglutarate <=> Oxaloacetate + L-Glutamate (R00355, EC 2.6.1.1). Catalysed by aspartate aminotransferase: GOY07_00015.
  L-Glutamate => L-Glutamine. ATP + L-Glutamate + Ammonia <=> ADP + Orthophosphate + L-Glutamine (R00253, EC 6.3.1.2). Catalysed by glutamine synthetase: GOY07_01520.
  Glycine <=> L-Serine. 5,10-Methylenetetrahydrofolate + Glycine + H2O <=> Tetrahydrofolate + L-Serine (R00945, EC 2.1.2.1). Catalysed by glycine hydroxymethyltransferase: GOY07_03930.

[Modules complete in this genome]
  Citrate cycle, first carbon oxidation, oxaloacetate => 2-oxoglutarate (M00010)
  PRPP biosynthesis, ribose-5P => PRPP (M00005)
